Cofactor and Prosthetic Group Biosynthesis in Escherichia coli 042
Subsystem of Escherichia coli 042 (maitevs/proyecto_redes), a genome-scale metabolic model of Escherichia coli 042. It holds 119 reactions and 134 genes.
The model file names no subsystems; reactions are grouped by the subsystem or pathway that their identifiers have in BiGG, VMH, KEGG or MetaCyc, so a group may be only a fragment of its pathway.

reaction | equation | compartment | EC | gene rule | PMID
CBIAT: Cobinamide adenyltransferase | ATP-energy + Cobinamide + Proton <=> Adenosyl cobinamide + Triphosphate(5-) | cytosol | 2.5.1.17 | EC042_RS07340 or EC042_RS03890 | -
ADOCBIK: Adenosyl cobinamide kinase | Adenosyl cobinamide + ATP-energy => Adenosyl cobinamide phosphate + ADP + Proton | cytosol | 2.7.1.156 | EC042_RS11915 or EC042_RS00370 or WP_000951776.1 | -
ACBIPGT: Adenosyl cobinamide phosphate guanyltransferase | Adenosyl cobinamide phosphate + GTP + Proton => Adenosine-GDP-cobinamide + Diphosphate | cytosol | 2.7.7.62 | 216592_3_2323_35_peg | -
ADOCBLS: Adenosylcobalamin 5-phosphate synthase | Adenosine-GDP-cobinamide + N1-(alpha-D-ribosyl)-5,6-dimethylbenzimidazole => Adenosylcobalamin + GMP + Proton | cytosol | 2.7.8.26 | 216592_3_2322_37_peg | -
CBLAT: Cob(I)alamin adenosyltransferase | ATP-energy + Cob(I)alamin + Proton <=> Adenosylcobalamin + Triphosphate(5-) | cytosol | 2.5.1.17 | - | -
CHRPL: Chorismate pyruvate lyase | Chorismate => 4-hydroxybenzoate + Pyruvate | cytosol | 4.1.3.40 | 216592_3_4576_1_peg | -
HBZOPT: Hydroxybenzoate octaprenyltransferase | All-trans-Octaprenyl diphosphate + 4-hydroxybenzoate => Diphosphate + 3-Octaprenyl-4-hydroxybenzoate + Proton | cytosol | 2.5.1.39 | 216592_3_4577_4_peg | -
OPHBDC: Octaprenyl-hydroxybenzoate decarboxylase | 3-Octaprenyl-4-hydroxybenzoate + Proton => 2-Octaprenylphenol + Carbon dioxide | cytosol | 4.1.1.98 | 216592_3_4374_6_peg | -
OPHHX3: 2-Octaprenylphenol hydroxylase (anaerobic) | 2-Octaprenylphenol + 2 ATP-energy + 3 Water + Nicotinamide adenine dinucleotide => 2-Octaprenyl-6-hydroxyphenol + 2 ADP + 3 Proton + Nicotinamide adenine dinucleotide - reduced + 2 Hydrogenphosphate | cytosol | - | - | -
OHPHM: 2-octaprenyl-6-hydroxyphenol methylase | 2-Octaprenyl-6-hydroxyphenol + S-Adenosyl-L-methionine => 2-Octaprenyl-6-methoxyphenol + S-Adenosyl-L-homocysteine + Proton | cytosol | 2.1.1.222 | 216592_3_2584_11_peg or 216592_3_2584_11_peg | -
OMPHHX3: 2-octaprenyl-6-methoxyphenol hydroxylase (anaerobic) | 2-Octaprenyl-6-methoxyphenol + 2 ATP-energy + 3 Water + Nicotinamide adenine dinucleotide => 2-Octaprenyl-6-methoxy-1,4-benzoquinol + 2 ADP + 3 Proton + Nicotinamide adenine dinucleotide - reduced + 2 Hydrogenphosphate | cytosol | - | - | -
OMBZLM: 2-Octaprenyl-6-methoxy-benzoquinol methylase | 2-Octaprenyl-6-methoxy-1,4-benzoquinol + S-Adenosyl-L-methionine => 2-Octaprenyl-3-methyl-6-methoxy- 1,4-benzoquinol + S-Adenosyl-L-homocysteine + Proton | cytosol | 2.1.1.201 | - | -
OMMBLHX3: 2-Octaprenyl-3-methyl-6-methoxy-1,4-benzoquinol hydroxylase (anaerobic) | 2-Octaprenyl-3-methyl-6-methoxy- 1,4-benzoquinol + 2 ATP-energy + 3 Water + Nicotinamide adenine dinucleotide => 2-Octaprenyl-3-methyl-5-hydroxy-6-methoxy-1,4-benzoquinol + 2 ADP + 3 Proton + Nicotinamide adenine dinucleotide - reduced + 2 Hydrogenphosphate | cytosol | - | - | -
DMQMT: 3-Dimethylubiquinonol 3-methyltransferase | 2-Octaprenyl-3-methyl-5-hydroxy-6-methoxy-1,4-benzoquinol + S-Adenosyl-L-methionine => S-Adenosyl-L-homocysteine + Proton + Ubiquinol-8 | cytosol | 2.1.1.64 | - | -
DXPS: 1-deoxy-D-xylulose 5-phosphate synthase | Glyceraldehyde 3-phosphate + Proton + Pyruvate => Carbon dioxide + 1-deoxy-D-xylulose 5-phosphate | cytosol | 2.2.1.7 | 216592_3_480_peg | -
THZPSN: Thiazole phosphate synthesis | ATP-energy + L-cysteine + 1-deoxy-D-xylulose 5-phosphate + L-tyrosine => 4-Hydroxy-benzyl alcohol + 4-Methyl-5-(2-phosphoethyl)-thiazole + L-alanine + AMP + Carbon dioxide + Water + Diphosphate | cytosol | - | (WP_001166230.1 or EC042_RS23280) and WP_000144554.1 and unknown gene and EC042_RS23285 and EC042_RS23275 and unknown gene | -
TMPPP: Thiamine-phosphate diphosphorylase | 2-Methyl-4-amino-5-hydroxymethylpyrimidine diphosphate + 4-Methyl-5-(2-phosphoethyl)-thiazole + Proton => Diphosphate + Thiamin monophosphate | cytosol | 2.5.1.3 | EC042_RS23290 | -
TMPK: Thiamine-phosphate kinase | ATP-energy + Thiamin monophosphate => ADP + Thiamine diphosphate | cytosol | 2.7.4.16 | EC042_RS02375 or WP_000752114.1 | -
AOXSr: 8-amino-7-oxononanoate synthase | L-alanine + Proton + Pimeloyl-CoA <=> 8-Amino-7-oxononanoate + Carbon dioxide + Coenzyme A | cytosol | 2.3.1.47 | - | -
AMAOTr: Adenosylmethionine-8-amino-7-oxononanoate transaminase | 8-Amino-7-oxononanoate + S-Adenosyl-L-methionine <=> S-Adenosyl-4-methylthio-2-oxobutanoate + 7,8-Diaminononanoate | cytosol | 2.6.1.62 | 216592_3_884_peg | -
DBTS: Dethiobiotin synthase | ATP-energy + Carbon dioxide + 7,8-Diaminononanoate => ADP + Dethiobiotin + 3 Proton + Hydrogenphosphate | cytosol | 6.3.3.3 | 216592_3_1812_peg or 216592_3_888_peg | -
BTS4: Biotin synthase | S-Adenosyl-L-methionine + Dethiobiotin + Sulfur => Biotin + 5-Deoxyadenosine + Proton + L-methionine | cytosol | 2.8.1.6 | 216592_3_885_peg | -
5DOAN: 5-deoxyadenosine nuclosidase | 5-Deoxyadenosine + Water => 5-deoxyribose + Adenine | cytosol | - | - | -
SHCHD2: Sirohydrochlorin dehydrogenase (NAD) | Dihydrosirohydrochlorin + Nicotinamide adenine dinucleotide => Proton + Nicotinamide adenine dinucleotide - reduced + Sirohydrochlorin | cytosol | 1.3.1.76 | 216592_3_3771_1_2_peg or 216592_3_3771_1_2_peg | -
SHCHF: Sirohydrochlorin ferrochelatase | Fe2+ + Sirohydrochlorin => 2 Proton + Siroheme | cytosol | 4.99.1.4 | EC042_RS19345 | -
BSORx: Biotin sulfoxide reductase | D-biotin d-sulfoxide + Proton + Nicotinamide adenine dinucleotide - reduced => Biotin + Water + Nicotinamide adenine dinucleotide | cytosol | - | EC042_RS20525 | -
BSORy: Biotin sulfoxide reductase | D-biotin d-sulfoxide + Proton + Nicotinamide adenine dinucleotide phosphate - reduced => Biotin + Water + Nicotinamide adenine dinucleotide phosphate | cytosol | 1.-.-.- | EC042_RS20525 | -
MOHMT: 3-methyl-2-oxobutanoate hydroxymethyltransferase | 3-methyl-2-oxobutanoate + Water + 5,10-Methylenetetrahydrofolate => 2-Dehydropantoate + 5,6,7,8-Tetrahydrofolate | cytosol | 2.1.2.11 | 216592_3_144_peg | -
DPR: 2-dehydropantoate 2-reductase | 2-Dehydropantoate + Proton + Nicotinamide adenine dinucleotide phosphate - reduced => Nicotinamide adenine dinucleotide phosphate + (R)-Pantoate | cytosol | 1.1.1.169 | 216592_3_486_peg | -
PANTS: Pantothenate synthase | Beta-alanine + ATP-energy + (R)-Pantoate => AMP + Proton + (R)-Pantothenate + Diphosphate | cytosol | 6.3.2.1 | 216592_3_143_peg | -
PNTK: Pantothenate Kinase | ATP-energy + (R)-Pantothenate => D-4-Phosphopantothenate + ADP + Proton | cytosol | 2.7.1.33 | 216592_3_4508_7_peg | -
DHFR: Dihydrofolate Reductase | 7,8-Dihydrofolate + Proton + Nicotinamide adenine dinucleotide phosphate - reduced <=> Nicotinamide adenine dinucleotide phosphate + 5,6,7,8-Tetrahydrofolate | cytosol | 1.5.1.3 | 216592_3_56_12_peg | -
ACPS1: Acyl-carrier protein synthase | Apoprotein [Acyl Carrier Protein] + Coenzyme A => Acyl carrier protein + Proton + Adenosine 3,5-bismonophosphate(4-) | cytosol | 2.7.8.7 | EC042_RS14795 | -
ADCS: 4-amino-4-deoxychorismate synthase | Chorismate + L-glutamine => 4-amino-4-deoxychorismate + L-glutamate | cytosol | 2.6.1.85 | 216592_3_2058_22_peg or 216592_3_3762_21_peg | -
ADCL: 4-aminobenzoate synthase | 4-amino-4-deoxychorismate => 4-Aminobenzoate + Proton + Pyruvate | cytosol | 4.1.3.38 | 216592_3_1212_peg | -
GLUCYS: Gamma-Glutamylcysteine Synthetase | ATP-energy + L-cysteine + L-glutamate => ADP + Gamma-L-glutamyl-L-cysteine + Proton + Hydrogenphosphate | cytosol | 6.3.2.2 | EC042_RS15435 or WP_000611793.1 or WP_001130631.1 | -
GTHS: Glutathione Synthetase | ATP-energy + Glycine + Gamma-L-glutamyl-L-cysteine => ADP + Hydrogenphosphate + Reduced glutathione | cytosol | 6.3.2.3 | WP_000593273.1 or EC042_RS16845 | -
DHFS: Dihydrofolate synthase | ATP-energy + Dihydropteroate + L-glutamate => ADP + 7,8-Dihydrofolate + Proton + Hydrogenphosphate | cytosol | 6.3.2.12, 6.3.2.17 | 216592_3_2674_11_19_peg | -
GLUTRS: Glutamyl-tRNA synthetase | ATP-energy + L-glutamate + TRNA (Glu) => AMP + L-Glutamyl-tRNA(Glu) + Diphosphate | cytosol | 6.1.1, 6.1.1.17, 6.1.1.24 | EC042_RS13995 | -
GLUTRR: Glutamyl-tRNA reductase | L-Glutamyl-tRNA(Glu) + Proton + Nicotinamide adenine dinucleotide phosphate - reduced => L-Glutamate 1-semialdehyde + Nicotinamide adenine dinucleotide phosphate + TRNA (Glu) | cytosol | 1.2.1.70 | WP_001558992.1 or EC042_RS06655 | -
G1SAT: Glutamate-1-semialdehyde aminotransferase | L-Glutamate 1-semialdehyde <=> 5-Amino-4-oxopentanoate | cytosol | 5.4.3.8 | EC042_RS00825 | -
PPBNGS: Porphobilinogen Synthase | 2 5-Amino-4-oxopentanoate => Proton + 2 Water + Porphobilinogen | cytosol | 4.2.1.24 | EC042_RS02120 | -
HMBS: Hydroxymethylbilane Synthase | Water + 4 Porphobilinogen => Hydroxymethylbilane + 4 Ammonium | cytosol | 2.5.1.61, 4.3.1.8 | EC042_RS22265 | -
UPP3S: Uroporphyrinogen-Iii Synthase | Hydroxymethylbilane => Water + Uroporphyrinogen III | cytosol | 4.2.1.75 | WP_000026077.1 or EC042_RS22260 or EC042_RS01960 or WP_001275859.1 | -
UPPDC1: Uroporphyrinogen Decarboxylase (Uroporphyrinogen Iii) | 4 Proton + Uroporphyrinogen III => 4 Carbon dioxide + Coproporphyrinogen III | cytosol | 4.1.1.37 | EC042_RS23310 | -
CPPPGO2: Oxygen Independent coproporphyrinogen-III oxidase | 2 S-Adenosyl-L-methionine + Coproporphyrinogen III => 2 Carbon dioxide + 2 5-Deoxyadenosine + 2 L-methionine + Protoporphyrinogen IX | cytosol | 1.3.98.3, 1.3.99.22 | EC042_RS22595 | -
PPPGO3: Protoporphyrinogen oxidase (anaerobic) | 3 Fumarate + Protoporphyrinogen IX => Protoporphyrin + 3 Succinate | cytosol | 1.3.3.4 | EC042_RS22510 | -
CPPPGO: Coproporphyrinogen Oxidase (O2 Required) | Coproporphyrinogen III + 2 Proton + O2 => 2 Carbon dioxide + 2 Water + Protoporphyrinogen IX | cytosol | 1.3.3.3 | EC042_RS14160 | -
OHPBAT: O-Phospho-4-hydroxy-L-threonine:2-oxoglutarate aminotransferase | L-glutamate + 2-Oxo-3-hydroxy-4-phosphobutanoate <=> 2-Oxoglutarate + O-Phospho-4-hydroxy-L-threonine | cytosol | 2.6.1.52 | 216592_3_1030_peg | -
4HTHRS: 4-Hydroxy-L-threonine synthase | Water + O-Phospho-4-hydroxy-L-threonine => 4-Hydroxy-L-threonine + Hydrogenphosphate | cytosol | 4.2.3, 4.2.3.1 | WP_000781065.1 or EC042_RS00020 | -
ASP1DC: Aspartate 1-Decarboxylase | L-aspartate + Proton => Beta-alanine + Carbon dioxide | cytosol | 4.1.1.11, 4.1.1.15 | 216592_3_140_peg | -
DB4PS: 3,4-Dihydroxy-2-butanone-4-phosphate synthase | D-ribulose 5-phosphate(2-) => 3,4-dihydroxy-2-butanone 4-phosphate + Formate + Proton | cytosol | 4.1.99.12 | 216592_3_3471_6_peg | -
RBFSa: Riboflavin synthase | 4-(1-D-ribitylamino)-5-aminouracil + 3,4-dihydroxy-2-butanone 4-phosphate => 2 Water + Hydrogenphosphate + 6,7-Dimethyl-8-(1-D-ribityl)lumazine + Proton | cytosol | 2.5.1.78, 2.5.1.9 | 216592_3_474_8_peg | -
RBFSb: Riboflavin synthase | 2 6,7-Dimethyl-8-(1-D-ribityl)lumazine + 2 Proton => Riboflavin + 4-(1-D-ribitylamino)-5-aminouracil | cytosol | 2.5.1.9 | 216592_3_1904_10_peg | -
RBFK: Riboflavin Kinase | ATP-energy + Riboflavin => ADP + FMN + Proton | cytosol | 2.7.1.26 | 216592_3_29_19_17_peg | -
FMNAT: FMN Adenylyltransferase | ATP-energy + FMN => Diphosphate + Flavin adenine dinucleotide oxidized | cytosol | 2.7.7.2 | 216592_3_29_19_17_peg | -
FMNRx: FMN reductase | FMN + Proton + Nicotinamide adenine dinucleotide - reduced => Reduced FMN + Nicotinamide adenine dinucleotide | cytosol | 1.5.1.-, 1.5.1.36, 1.5.1.39 | WP_001028095.1 or EC042_RS05390 | -
FLVRx: Flavin reductase (NAD) | Proton + Nicotinamide adenine dinucleotide - reduced + Riboflavin => Nicotinamide adenine dinucleotide + Reduced riboflavin | cytosol | 1.5.1.36, 1.5.1.41 | EC042_RS02965 | -
DPCOAK: Dephospho Coenzyme A Kinase | ATP-energy + Dephospho-CoA => ADP + Coenzyme A + Proton | cytosol | 2.7.1.24 | 216592_3_113_12_peg | -
E4PD: Erythrose 4-phosphate dehydrogenase | D-Erythrose 4-phosphate + Water + Nicotinamide adenine dinucleotide <=> 4-Phospho-D-erythronate + 2 Proton + Nicotinamide adenine dinucleotide - reduced | cytosol | 1.2.1.72 | 216592_3_1606_peg | -
PERD: Erythronate 4-phosphate (4per) dehydrogenase | 4-Phospho-D-erythronate + Nicotinamide adenine dinucleotide <=> Proton + Nicotinamide adenine dinucleotide - reduced + 2-Oxo-3-hydroxy-4-phosphobutanoate | cytosol | 1.1.1.290 | 216592_3_2680_3_peg | -
GTPCI: GTP Cyclohydrolase I | GTP + Water => 7,8-dihydroneopterin 3-triphosphate(4-) + Formate + Proton | cytosol | 3.5.4.16 | 216592_3_2491_1_peg | -
DNTPPA: Dihydroneopterin triphosphate pyrophosphatase | 7,8-dihydroneopterin 3-triphosphate(4-) + Water => Dihydroneopterin monophosphate + Proton + Diphosphate | cytosol | 3.6.1.67 | - | -
DNMPPA: Dihydroneopterin monophosphate dephosphorylase | Dihydroneopterin monophosphate + Water => Dihydroneopterin + Hydrogenphosphate | cytosol | 3.6.1, 3.6.1.- | - | -
GTPDPK: GTP diphosphokinase | ATP-energy + GTP => AMP + Guanosine 3-diphosphate 5-triphosphate + Proton | cytosol | 2.7.6.5 | EC042_RS15935 or EC042_RS21160 or WP_000226815.1 | -
GTPDPDP: Guanosine-5-triphosphate,3-diphosphate diphosphatase | Guanosine 3-diphosphate 5-triphosphate + Water => Proton + Hydrogenphosphate + Guanosine 3,5-bis(diphosphate) | cytosol | 3.6.1.11, 3.6.1.40 | WP_001315098.1 or EC042_RS22120 | -
PPGPPDP: Guanosine-3,5-bis(diphosphate) 3-diphosphatase | Water + Guanosine 3,5-bis(diphosphate) => GDP + Diphosphate | cytosol | 3.1.7.2 | EC042_RS21160 or EC042_RS15935 | -
HETZK: Hydroxyethylthiazole kinase | 4-Methyl-5-(2-hydroxyethyl)-thiazole + ATP-energy => 4-Methyl-5-(2-phosphoethyl)-thiazole + ADP + Proton | cytosol | 2.7.1.50 | EC042_RS12505 or WP_001195596.1 | -
HMPK1: Hydroxymethylpyrimidine kinase (ATP) | 4-Amino-5-hydroxymethyl-2-methylpyrimidine + ATP-energy => 4-Amino-2-methyl-5-phosphomethylpyrimidine + ADP + Proton | cytosol | 2.7.1.49 | EC042_RS12500 | -
PMPK: Phosphomethylpyrimidine kinase | 4-Amino-2-methyl-5-phosphomethylpyrimidine + ATP-energy => 2-Methyl-4-amino-5-hydroxymethylpyrimidine diphosphate + ADP | cytosol | 2.7.4.7 | 216592_3_2437_18_peg | -
MEPCT: 2-C-methyl-D-erythritol 4-phosphate cytidylyltransferase | 2-C-methyl-D-erythritol 4-phosphate + CTP + Proton => 4-(cytidine 5-diphospho)-2-C-methyl-D-erythritol + Diphosphate | cytosol | 2.7.7.60 | WP_000246141.1 or EC042_RS15740 | -
CDPMEK: 4-(cytidine 5-diphospho)-2-C-methyl-D-erythritol kinase | 4-(cytidine 5-diphospho)-2-C-methyl-D-erythritol + ATP-energy => 2-phospho-4-(cytidine 5-diphospho)-2-C-methyl-D-erythritol + ADP + Proton | cytosol | 2.7.1.148 | EC042_RS06645 | -
MECDPS: 2-C-methyl-D-erythritol 2,4-cyclodiphosphate synthase | 2-phospho-4-(cytidine 5-diphospho)-2-C-methyl-D-erythritol => 2-C-methyl-D-erythritol 2,4-cyclodiphosphate + CMP | cytosol | 4.6.1.12 | WP_001219242.1 or EC042_RS15735 | -
MECDPDH2: 2C-methyl-D-erythritol 2,4 cyclodiphosphate dehydratase | 2-C-methyl-D-erythritol 2,4-cyclodiphosphate + Nicotinamide adenine dinucleotide - reduced => 1-hydroxy-2-methyl-2-(E)-butenyl 4-diphosphate + Water + Nicotinamide adenine dinucleotide | cytosol | - | EC042_RS14545 | -
DMPPS: 1-hydroxy-2-methyl-2-(E)-butenyl 4-diphosphate reductase (dmpp) | Nicotinamide adenine dinucleotide - reduced + 1-hydroxy-2-methyl-2-(E)-butenyl 4-diphosphate + 2 Proton => Water + Nicotinamide adenine dinucleotide + Dimethylallyl diphosphate | cytosol | 1.17.1.2 | EC042_RS00180 or WP_001166395.1 | -
IPDDI: Isopentenyl-Diphosphate D-Isomerase | Isopentenyl diphosphate <=> Dimethylallyl diphosphate | cytosol | 5.3.3.2 | WP_001192788.1 or WP_014639416.1 or EC042_RS26245 or EC042_RS16570 | -
DMATT: Dimethylallyltranstransferase | Dimethylallyl diphosphate + Isopentenyl diphosphate => Diphosphate + Geranyl diphosphate + Proton | cytosol | 2.5.1.1 | unknown genes and EC042_RS18505 and EC042_RS02400 | -
GRTT: Geranyltranstransferase | Geranyl diphosphate + Isopentenyl diphosphate => Farnesyl diphosphate + Diphosphate | cytosol | 2.5.1.10 | (EC042_RS02400 and EC042_RS18505 and unknown genes or EC042_RS02400 | -
HEMEOS: Heme O synthase | Farnesyl diphosphate + Water + Protoheme => Heme O + Diphosphate | cytosol | 2.5.1.- | EC042_RS02435 | -
UDCPDPS: Undecaprenyl diphosphate synthase | Farnesyl diphosphate + 8 Isopentenyl diphosphate => 8 Diphosphate + Undecaprenyl diphosphate | cytosol | 2.5.1, 2.5.1.31, 2.5.1. | EC042_RS00915 | -
IPDPS: 1-hydroxy-2-methyl-2-(E)-butenyl 4-diphosphate reductase (ipdp) | Proton + 1-hydroxy-2-methyl-2-(E)-butenyl 4-diphosphate + Nicotinamide adenine dinucleotide - reduced => Water + Isopentenyl diphosphate + Nicotinamide adenine dinucleotide | cytosol | 1.17.1.2 | EC042_RS00180 or WP_001166395.1 | -
NADK: NAD Kinase | ATP-energy + Nicotinamide adenine dinucleotide => ADP + Proton + Nicotinamide adenine dinucleotide phosphate | cytosol | 2.7.1.23 | EC042_RS15070 | -
NADS1: NAD synthase (nh3) | ATP-energy + Deamino-NAD+ + Ammonium => AMP + Proton + Nicotinamide adenine dinucleotide + Diphosphate | cytosol | 6.3.1.5, 6.3.5.1 | 216592_3_1980_peg | -
PPCDC: Phosphopantothenoylcysteine Decarboxylase | N-((R)-4-Phosphopantothenoyl)-L-cysteine + Proton => Carbon dioxide + Pantetheine 4-phosphate | cytosol | 4.1.1.36 | 216592_3_4098_peg | -
DHPPDA2: Diaminohydroxyphosphoribosylaminopryrimidine deaminase (25drapp) | 2,5-Diamino-6-(ribosylamino)-4-(3H)-pyrimidinone 5-phosphate + Proton + Water => 5-Amino-6-(5-phosphoribosylamino)uracil + Ammonium | cytosol | 3.5.4.26 | 216592_3_473_2_5_peg | -
APRAUR: 5-amino-6-(5-phosphoribosylamino)uracil reductase | 5-Amino-6-(5-phosphoribosylamino)uracil + Proton + Nicotinamide adenine dinucleotide phosphate - reduced => 5-Amino-6-(5-phosphoribitylamino)uracil + Nicotinamide adenine dinucleotide phosphate | cytosol | 1.1.1.193 | 216592_3_473_2_5_peg | -
PMDPHT: Pyrimidine phosphatase | 5-Amino-6-(5-phosphoribitylamino)uracil + Water => 4-(1-D-ribitylamino)-5-aminouracil + Hydrogenphosphate | cytosol | 3.1.3.-, 3.1.3.104 | WP_001309561.1 | -
MALCOAMT: Malonyl-CoA methyltransferase BioC | S-Adenosyl-L-methionine + Malonyl-CoA => S-Adenosyl-L-homocysteine + Malonyl-CoA methyl ester | cytosol | - | - | -
ASPO6: L-aspartate oxidase | L-aspartate + O2 => Proton + Hydrogen peroxide + Iminoaspartate | cytosol | 1.4.3.16 | 216592_3_2908_peg | -
QULNS: Quinolinate synthase | Dihydroxyacetone phosphate + Iminoaspartate => 2 Water + Hydrogenphosphate + Quinolinate(2-) | cytosol | 2.5.1.72 | 216592_3_803_peg | -
NNDPR: Nicotinate-Nucleotide Diphosphorylase (Carboxylating) | 2 Proton + 5-Phospho-alpha-D-ribose 1-diphosphate + Quinolinate(2-) => Carbon dioxide + Nicotinate-D-ribonucleotide + Diphosphate | cytosol | 2.4.2.19 | 216592_3_118_peg | -
NNDMBRT: Nicotinate-nucleotide dimethylbenzimidazole phosphoribosyltransferase | 5,6-Dimethylbenzimidazole + Nicotinate-D-ribonucleotide => N1-(5-Phospho-alpha-D-ribosyl)-5,6-dimethylbenzimidazole + Proton + Nicotinate | cytosol | 2.4.2.21 | EC042_RS11905 or WP_001193786.1 | -
RZ5PP: Alpha-ribazole 5-phosphate phosphatase | N1-(5-Phospho-alpha-D-ribosyl)-5,6-dimethylbenzimidazole + Water => Hydrogenphosphate + N1-(alpha-D-ribosyl)-5,6-dimethylbenzimidazole | cytosol | 3.1.3.73 | EC042_RS03475 | -
ICHORS: Isochorismate synthase | Chorismate <=> Isochorismate | cytosol | 5.4.4.2 | 216592_3_2625_peg | -
ICHORT: Isochorismatase | Water + Isochorismate => 2,3-Dihydro-2,3-dihydroxybenzoate + Pyruvate | cytosol | 3.3.2.1 | EC042_RS03265 or WP_000997097.1 | -
DHBD: 2,3-dihydro-2,3-dihydroxybenzoate dehydrogenase | 2,3-Dihydro-2,3-dihydroxybenzoate + Nicotinamide adenine dinucleotide <=> 2,3-Dihydroxybenzoate + Proton + Nicotinamide adenine dinucleotide - reduced | cytosol | 1.3.1.28 | EC042_RS03270 | -
DHBS: 2,3-dihydroxybenzoate adenylate synthase | 2,3-Dihydroxybenzoate + ATP-energy + Proton => (2,3-Dihydroxybenzoyl)adenylate + Diphosphate | cytosol | 2.7.7.58 | EC042_RS03260 | -
LTHRK: L threonine kinase | ATP-energy + L-threonine => ADP + Proton + L-Threonine O-3-phosphate | cytosol | 2.7.1.177 | - | -
NNAM: Nicotinamidase | Water + Nicotinamide => Nicotinate + Ammonium | cytosol | 3.5.1.19 | EC042_RS10270 | -
PYDAMK: Pyridoxamine Kinase | ATP-energy + Pyridoxamine => ADP + Proton + Pyridoxamine 5-phosphate | cytosol | 2.7.1.35 | WP_001302086.1 or EC042_RS09580 or EC042_RS14075 or EC042_RS00015 or WP_000241660.1 | -
PYDXNK: Pyridoxine Kinase | ATP-energy + Pyridoxine => ADP + Proton + Pyridoxine 5-phosphate | cytosol | 2.7.1.35 | EC042_RS09580 or EC042_RS14075 or WP_001302086.1 or WP_000241660.1 or EC042_RS00015 | -
PDX5PO2: Pyridoxine 5-phosphate oxidase (anaerboic | Nicotinamide adenine dinucleotide + Pyridoxine 5-phosphate => Proton + Nicotinamide adenine dinucleotide - reduced + Pyridoxal 5-phosphate | cytosol | - | - | -
PYDXPP: Pyridoxal 5-Phosphate Phosphatase | Water + Pyridoxal 5-phosphate => Hydrogenphosphate + Pyridoxal | cytosol | 3.1.3.74 | 216592_3_819_16_peg | -
PYDXK: Pyridoxal Kinase | ATP-energy + Pyridoxal => ADP + Proton + Pyridoxal 5-phosphate | cytosol | 2.7.1.35 | 216592_3_1875_11_peg or 216592_3_2748_11_peg | -
SHCHCS3: 2-succinyl-6-hydroxy-2,4-cyclohexadiene-1-carboxylate synthase | 2-Succinyl-5-enolpyruvyl-6-hydroxy-3-cyclohexene-1-carboxylate => 2-Succinyl-6-hydroxy-2,4-cyclohexadiene-1-carboxylate + Pyruvate | cytosol | 4.2.99.20 | 216592_3_2623_peg | -
SUCBZS: O-succinylbenzoate-CoA synthase | 2-Succinyl-6-hydroxy-2,4-cyclohexadiene-1-carboxylate => Water + O-Succinylbenzoate | cytosol | 4.2.1.113 | 216592_3_2620_peg or 216592_3_2621_peg | -
SUCBZL: O-succinylbenzoate-CoA ligase | ATP-energy + Coenzyme A + O-Succinylbenzoate => AMP + Diphosphate + O-Succinylbenzoyl-CoA | cytosol | 6.2.1.26 | 216592_3_2619_peg | -
NPHS: Naphthoate synthase | O-Succinylbenzoyl-CoA => Coenzyme A + 1,4-Dihydroxy-2-naphthoate | cytosol | 4.1.3.36 | 216592_3_2622_peg | -
DHNAOT4: 1,4-dihydroxy-2-naphthoate octaprenyltransferase | All-trans-Octaprenyl diphosphate + 1,4-Dihydroxy-2-naphthoate => Carbon dioxide + Diphosphate + 2-Demethylmenaquinol 8 | cytosol | 2.5.1.74 | - | -
AMMQLT8: S-adenosylmethione:2-demthylmenaquinole methyltransferase (menaquinone 8) | 2-Demethylmenaquinol 8 + S-Adenosyl-L-methionine => S-Adenosyl-L-homocysteine + Proton + Menaquinol 8 | cytosol | 2.1.1.163 | - | -
DHNAOT: 1,4-dihydroxy-2-naphthoate octaprenyltransferase | 1,4-Dihydroxy-2-naphthoate + All-trans-Octaprenyl diphosphate => 2-Demethylmenaquinone 8 + Carbon dioxide + Proton + Diphosphate | cytosol | - | 216592_3_4467_peg | -
AMPMS2: 4-amino-2-methyl-5-phosphomethylpyrimidine synthetase | 5-amino-1-(5-phospho-D-ribosyl)imidazole + Water + Nicotinamide adenine dinucleotide => 4-Amino-2-methyl-5-phosphomethylpyrimidine + 2 Formate + 3 Proton + Nicotinamide adenine dinucleotide - reduced | cytosol | - | - | -
ASPO5: L-aspartate oxidase | L-aspartate + Fumarate => Proton + Iminoaspartate + Succinate | cytosol | 1.5.99 | - | -
CHCOAL: 6-carboxyhexanoate-CoA ligase | ATP-energy + Coenzyme A + Pimelate => AMP + Pimeloyl-CoA + Diphosphate | cytosol | 6.2.1.14 | - | -
FALDH2: Formaldehyde dehydrogenase | Hydroxymethylglutathione + Nicotinamide adenine dinucleotide <=> Proton + Nicotinamide adenine dinucleotide - reduced + S-formylglutathionate(1-) | cytosol | 1.1.1, 1.1.1.284 | EC042_RS02070 or WP_000842102.1 | -
TMK: Thiamine kinase | ATP-energy + Thiamin => ADP + Proton + Thiamin monophosphate | cytosol | 2.7.1.89 | EC042_RS06190 or WP_001116587.1 | -
NADDP: NAD diphosphatase | Water + Nicotinamide adenine dinucleotide => AMP + 2 Proton + NMN | cytosol | 3.6.1.22, 3.6.1.9 | WP_014639369.1 | -
NMNAT: Nicotinamide-nucleotide adenylyltransferase | ATP-energy + Proton + NMN => Nicotinamide adenine dinucleotide + Diphosphate | cytosol | 2.7.7.1, 2.7.7.18 | EC042_RS26100 or EC042_RS03480 | -
NADPPPS: NADP phosphatase | Water + Nicotinamide adenine dinucleotide phosphate => Nicotinamide adenine dinucleotide + Hydrogenphosphate | cytosol | 3.1.3.-, 3.1.3.1, 3.1.3.2 | WP_001309561.1 | -

Genes: EC042_RS15435, WP_000611793.1, WP_001130631.1, WP_000593273.1, EC042_RS16845, 216592_3_1875_11_peg, 216592_3_2748_11_peg, 216592_3_819_16_peg, WP_001192788.1, WP_014639416.1, EC042_RS26245, EC042_RS16570, 216592_3_2323_35_peg, EC042_RS11915, EC042_RS00370, WP_000951776.1, 216592_3_2322_37_peg, EC042_RS07340, EC042_RS03890, 216592_3_4576_1_peg, EC042_RS11905, WP_001193786.1, 216592_3_2584_11_peg, EC042_RS03475, 216592_3_3771_1_2_peg, EC042_RS19345, EC042_RS20525, EC042_RS22595, 216592_3_144_peg, 216592_3_143_peg, EC042_RS21160, EC042_RS15935, WP_000781065.1, EC042_RS00020, EC042_RS14795, 216592_3_1212_peg, 216592_3_2058_22_peg, 216592_3_3762_21_peg, 216592_3_884_peg, 216592_3_473_2_5_peg, 216592_3_140_peg, 216592_3_885_peg, EC042_RS06645, EC042_RS14160, 216592_3_3471_6_peg, 216592_3_1812_peg, 216592_3_888_peg, 216592_3_56_12_peg, 216592_3_2674_11_19_peg, EC042_RS18505, EC042_RS02400, EC042_RS00180, WP_001166395.1, 216592_3_113_12_peg, 216592_3_480_peg, 216592_3_1606_peg, 216592_3_29_19_17_peg, EC042_RS00825, WP_001558992.1, EC042_RS06655, EC042_RS13995, 216592_3_2491_1_peg, WP_000226815.1, 216592_3_4577_4_peg, EC042_RS12505, WP_001195596.1, EC042_RS22265, EC042_RS12500, EC042_RS14545, WP_001219242.1, EC042_RS15735, WP_000246141.1, EC042_RS15740, EC042_RS15070, 216592_3_1980_peg, 216592_3_118_peg, 216592_3_1030_peg, 216592_3_4374_6_peg, 216592_3_2437_18_peg, 216592_3_4508_7_peg, EC042_RS02120, 216592_3_4098_peg, 216592_3_803_peg, 216592_3_474_8_peg, 216592_3_1904_10_peg, WP_001166230.1, EC042_RS23280, WP_000144554.1, EC042_RS23285, EC042_RS23275, EC042_RS23290, WP_000026077.1, EC042_RS22260, EC042_RS01960, WP_001275859.1, EC042_RS23310, WP_001309561.1, 216592_3_2908_peg, EC042_RS03270, EC042_RS03260, WP_001315098.1, EC042_RS22120, EC042_RS02435, 216592_3_2625_peg, EC042_RS03265, WP_000997097.1, EC042_RS10270, 216592_3_2622_peg, 216592_3_2680_3_peg, EC042_RS22510, WP_001302086.1, EC042_RS09580, EC042_RS14075, EC042_RS00015, WP_000241660.1, 216592_3_2623_peg, 216592_3_2619_peg, 216592_3_2620_peg, 216592_3_2621_peg, EC042_RS00915, WP_001028095.1, EC042_RS05390, EC042_RS26100, EC042_RS03480, 216592_3_486_peg, EC042_RS02965, EC042_RS02070, WP_000842102.1, 216592_3_4467_peg, EC042_RS06190, WP_001116587.1, EC042_RS02375, WP_000752114.1, WP_014639369.1